One subsystem of AGORA2 Escherichia coli KTE203, a genome-scale metabolic model of Escherichia coli KTE203, version 2.01: 6 reactions and 10 genes.

reaction | equation | compartment | EC | gene rule | PMID
Retinol Dehydrogenase (All-Trans) | Nicotinamide adenine dinucleotide + All-trans-Retinol <=> proton + Nicotinamide adenine dinucleotide - reduced + All-trans-Retinal | cytosol | 1.1.1.1, 1.1.1.105 | WP_001345756.1 or A15G_RS16750 or A15G_RS14690 or A15G_RS20180 or A15G_RS10205 or WP_001389176.1 | -
Retinal Dehydrogenase | Water + Nicotinamide adenine dinucleotide + All-trans-Retinal => 2 proton + Nicotinamide adenine dinucleotide - reduced + all-trans-retinoate | cytosol | 1.2.1.36 | A15G_RS09500 | -
Retinol Isomerase (11-Cis) | All-trans-Retinol <=> 11-cis-retinol | cytosol | 5.2.1.7 | WP_001216325.1 | -
Long-Chain-Alcohol O-Fatty-Acyltransferase | Palmitoyl-CoA (n-C16:0CoA) + 11-cis-retinol <=> 11-Cis-Retinyl-Palmitate + Coenzyme A | cytosol | 2.3.1.75, 2.3.1.76, 2.3.1.135 | A15G_RS05170 or WP_000086722.1 | -
Acyl-CoA:retinol O-acyltransferase | Acyl coenzyme A + All-trans-Retinol <=> Retinyl Ester + Coenzyme A + proton | cytosol | - | A15G_RS05170 or WP_000086722.1 | -
retinal:NAD+ oxidoreductase | 9-cis-Retinal + Water + Nicotinamide adenine dinucleotide <=> 9-cis-retinoate + 2 proton + Nicotinamide adenine dinucleotide - reduced | cytosol | - | A15G_RS09500 | -

Genes: A15G_RS05170, WP_000086722.1, A15G_RS09500, WP_001345756.1, A15G_RS16750, A15G_RS14690, A15G_RS20180, A15G_RS10205, WP_001389176.1, WP_001216325.1

Subsystem: Vitamin A metabolism